Histidine metabolism - Cupriavidus sp. DF5525
KEGG pathway cupd00340
Organism: Cupriavidus sp. DF5525 (Prokaryotes > Bacteria > Betaproteobacteria > Cupriavidus)
Genes are placed on KEGG's reference pathway by orthology. The organism may not use every step.
Only part of this genome's gene assignments is listed here.
Class: Metabolism > Amino acid metabolism

[Histidine degradation, histidine => N-formiminoglutamate => glutamate (module M00045, partly present)]
1. L-Histidine => Urocanate. Reaction R01168.
2. Urocanate => 4-Imidazolone-5-propanoate. 4-Imidazolone-5-propanoate <=> Urocanate + H2O (R02914, EC 4.2.1.49). Catalysed by urocanate hydratase: hutU (ABNX08_003500), hutU (ABNX08_017640).
3. 4-Imidazolone-5-propanoate => N-Formimino-L-glutamate. 4-Imidazolone-5-propanoate + H2O <=> N-Formimino-L-glutamate (R02288, EC 3.5.2.7). Catalysed by imidazolonepropionase: hutI (ABNX08_017630).
4. N-Formimino-L-glutamate => N-Formyl-L-glutamate. Reaction R02286.
5. N-Formyl-L-glutamate => L-Glutamate. N-Formyl-L-glutamate + H2O <=> Formate + L-Glutamate (R00525, EC 3.5.1.68). Catalysed by N-formylglutamate deformylase: hutG (ABNX08_017620).

[Further reactions]
* 3-(Imidazol-4-yl)-2-oxopropyl phosphate <=> L-Histidinol phosphate. L-Histidinol phosphate + 2-Oxoglutarate <=> 3-(Imidazol-4-yl)-2-oxopropyl phosphate + L-Glutamate (R03243, EC 2.6.1.9). Catalysed by histidinol-phosphate aminotransferase: hisC (ABNX08_004030), hisC (ABNX08_019445).
* L-Histidinol phosphate => L-Histidinol. L-Histidinol phosphate + H2O <=> L-Histidinol + Orthophosphate (R03013, EC 3.1.3.15). Catalysed by histidinol-phosphatase: hisN (ABNX08_021715).
* L-Histidinol => L-Histidinal. L-Histidinol + NAD+ <=> L-Histidinal + NADH + H+ (R03012, EC 1.1.1.23). Catalysed by histidinol dehydrogenase: hisD (ABNX08_019450).
* L-Histidinal => L-Histidine. L-Histidinal + H2O + NAD+ <=> L-Histidine + NADH + H+ (R01163, EC 1.1.1.23). Catalysed by histidinol dehydrogenase: hisD.
* L-Glutamate + L-Cysteine => gamma-L-Glutamyl-L-cysteine. ATP + L-Glutamate + L-Cysteine <=> ADP + Orthophosphate + gamma-L-Glutamyl-L-cysteine (R00894, EC 6.3.2.2). Catalysed by glutamate---cysteine ligase: gshA (ABNX08_001475).

[Modules complete in this genome]
* Histidine biosynthesis, PRPP => histidine (M00026)
